One subsystem of AGORA2 Escherichia coli 2733950, a genome-scale metabolic model of Escherichia coli 2733950, version 2.01: 1162 reactions (part 1 of 6).

- 1,5-Diaminopentane [extracellular space] <=> 1,5-Diaminopentane [periplasm]. 1,5-Diaminopentane diffusion extracellular to periplasm, no gene assigned.
- 1,5-Diaminopentane [cytosol] + H+ [periplasm] + L-lysine [periplasm] <=> 1,5-Diaminopentane [periplasm] + H+ [cytosol] + L-lysine [cytosol]. Lysine/Cadaverine antiporter, periplasmatic, no gene assigned.
- H+ [periplasm] + L-lysine [periplasm] <=> H+ [cytosol] + L-lysine [cytosol]. L-lysine reversible transport via proton symport, periplasmatic, no gene assigned.
- H+ [periplasm] + L-lysine [cytosol] => H+ [cytosol] + L-lysine [periplasm]. L-lysine transport out via proton antiport (cytoplasm to extracellular), periplasmatic, no gene assigned.
- L-lysine [extracellular space] <=> L-lysine [periplasm]. L-lysine diffusion extracellular to periplasm, no gene assigned.
- 1,5-Diaminopentane [cytosol] => 1,5-Diaminopentane [periplasm]. 1,5-Diaminopentane (cadaverine) export, periplasmatic, no gene assigned.
- 1-hydroxy S-ibuprofen-glucuronide [extracellular space] <=> 1-hydroxy S-ibuprofen-glucuronide [periplasm]. 1-hydroxy S-ibuprofen-glucuronide diffusion extracellular to periplasm, no gene assigned.
- 1-hydroxy S-ibuprofen-glucuronide [periplasm] + H+ [periplasm] => 1-hydroxy S-ibuprofen-glucuronide [cytosol] + H+ [cytosol]. Glucuronate transport in via proton symport (in),1-hydroxy S-ibuprofen-glucuronide, periplasmatic, no gene assigned.
- 1-hydroxy S-ibuprofen [cytosol] => 1-hydroxy S-ibuprofen [periplasm]. beta-glucuronidase reaction product export,1-hydroxy S-ibuprofen, periplasmatic, no gene assigned.
- 1-hydroxy S-ibuprofen [extracellular space] <=> 1-hydroxy S-ibuprofen [periplasm]. 1-hydroxy S-ibuprofen diffusion extracellular to periplasm, no gene assigned.
- 1-OH-midazolam-glucuronide [extracellular space] <=> 1-OH-midazolam-glucuronide [periplasm]. 1-OH-midazolam-glucuronide diffusion extracellular to periplasm, no gene assigned.
- 1-OH-midazolam-glucuronide [periplasm] + H+ [periplasm] => 1-OH-midazolam-glucuronide [cytosol] + H+ [cytosol]. Glucuronate transport in via proton symport 1-OH-midazolam-glucuronide, periplasmatic, no gene assigned.
- 1-OH-midazolam [cytosol] => 1-OH-midazolam [periplasm]. beta-glucuronidase reaction product export 1-OH-midazolam, periplasmatic, no gene assigned.
- 1-OH-midazolam [extracellular space] <=> 1-OH-midazolam [periplasm]. 1-OH-midazolam diffusion extracellular to periplasm, no gene assigned.
- 2-Dehydro-3-deoxy-D-gluconate [extracellular space] <=> 2-Dehydro-3-deoxy-D-gluconate [periplasm]. 2-Dehydro-3-deoxy-D-gluconate diffusion extracellular to periplasm, no gene assigned.
- 2-Dehydro-3-deoxy-D-gluconate [periplasm] + H+ [periplasm] <=> 2-Dehydro-3-deoxy-D-gluconate [cytosol] + H+ [cytosol]. 2-dehydro-3-deoxy-D-gluconate transport via proton symport, reversible, periplasmatic, no gene assigned.
- 2-Demethylmenaquinone 8 [extracellular space] <=> 2-Demethylmenaquinone 8 [periplasm]. 2-Demethylmenaquinone 8 diffusion extracellular to periplasm, no gene assigned.
- 2-Demethylmenaquinone 8 [periplasm] + ATP [cytosol] + H2O [cytosol] => 2-Demethylmenaquinone 8 [cytosol] + ADP [cytosol] + H+ [cytosol] + phosphate [cytosol]. 2-Demethylmenaquinone 8 uptake via ABC transporter, periplasmatic, no gene assigned.
- 2-hydroxy-atorvastatin-acyl-glucuronide [extracellular space] <=> 2-hydroxy-atorvastatin-acyl-glucuronide [periplasm]. 2-hydroxy-atorvastatin-acyl-glucuronide diffusion extracellular to periplasm, no gene assigned.
- 2-hydroxy-atorvastatin-acyl-glucuronide [periplasm] + H+ [periplasm] => 2-hydroxy-atorvastatin-acyl-glucuronide [cytosol] + H+ [cytosol]. Glucuronate transport in via proton symport 2-hydroxy-atorvastatin-acyl-glucuronide, periplasmatic, no gene assigned.
- 2-hydroxy-atorvastatin-acid / ortho-hydroxy-atorvastatin acid [cytosol] => 2-hydroxy-atorvastatin-acid / ortho-hydroxy-atorvastatin acid [periplasm]. beta-glucuronidase reaction product export 2-hydroxy-atorvastatin-acid / ortho-hydroxy-atorvastatin acid, periplasmatic, no gene assigned.
- 2-hydroxy-atorvastatin-acid / ortho-hydroxy-atorvastatin acid [extracellular space] <=> 2-hydroxy-atorvastatin-acid / ortho-hydroxy-atorvastatin acid [periplasm]. 2-hydroxy-atorvastatin-acid / ortho-hydroxy-atorvastatin acid diffusion extracellular to periplasm, no gene assigned.
- 2-hydroxy-atorvastatin-lactone-glucuronide [extracellular space] <=> 2-hydroxy-atorvastatin-lactone-glucuronide [periplasm]. 2-hydroxy-atorvastatin-lactone-glucuronide diffusion extracellular to periplasm, no gene assigned.
- 2-hydroxy-atorvastatin-lactone-glucuronide [periplasm] + H+ [periplasm] => 2-hydroxy-atorvastatin-lactone-glucuronide [cytosol] + H+ [cytosol]. Glucuronate transport in via proton symport 2-hydroxy-atorvastatin-lactone-glucuronide, periplasmatic, no gene assigned.
- 2-hydroxy-atorvastatin-lactone / ortho-hydroxy-atorvastatin lactone [cytosol] => 2-hydroxy-atorvastatin-lactone / ortho-hydroxy-atorvastatin lactone [periplasm]. beta-glucuronidase reaction product export 2-hydroxy-atorvastatin-lactone / ortho-hydroxy-atorvastatin lactone, periplasmatic, no gene assigned.
- 2-hydroxy-atorvastatin-lactone / ortho-hydroxy-atorvastatin lactone [extracellular space] <=> 2-hydroxy-atorvastatin-lactone / ortho-hydroxy-atorvastatin lactone [periplasm]. 2-hydroxy-atorvastatin-lactone / ortho-hydroxy-atorvastatin lactone diffusion extracellular to periplasm, no gene assigned.
- 2-hydroxy S-ibuprofen-glucuronide [extracellular space] <=> 2-hydroxy S-ibuprofen-glucuronide [periplasm]. 2-hydroxy S-ibuprofen-glucuronide diffusion extracellular to periplasm, no gene assigned.
- 2-hydroxy S-ibuprofen-glucuronide [periplasm] + H+ [periplasm] => 2-hydroxy S-ibuprofen-glucuronide [cytosol] + H+ [cytosol]. Glucuronate transport in via proton symport (in),2-hydroxy S-ibuprofen-glucuronide, periplasmatic, no gene assigned.
- 2-hydroxy-S-ibuprofen [cytosol] => 2-hydroxy-S-ibuprofen [periplasm]. beta-glucuronidase reaction product export,2-hydroxy-S-ibuprofen, periplasmatic, no gene assigned.
- 2-hydroxy-S-ibuprofen [extracellular space] <=> 2-hydroxy-S-ibuprofen [periplasm]. 2-hydroxy-S-ibuprofen diffusion extracellular to periplasm, no gene assigned.
- 2-Hydroxyphenylacetate [extracellular space] <=> 2-Hydroxyphenylacetate [periplasm]. 2-Hydroxyphenylacetate diffusion extracellular to periplasm, no gene assigned.
- 2-Hydroxyphenylacetate [periplasm] + H+ [periplasm] <=> 2-Hydroxyphenylacetate [cytosol] + H+ [cytosol]. 2-Hydroxyphenylacetate transport in via proton symport reversible, periplasmatic, no gene assigned.
- 2-Oxobutanoate [extracellular space] <=> 2-Oxobutanoate [periplasm]. 2-Oxobutanoate diffusion extracellular to periplasm, no gene assigned.
- 2-Oxobutanoate [periplasm] + H+ [periplasm] <=> 2-Oxobutanoate [cytosol] + H+ [cytosol]. 2-Oxobutanoate transport via proton symport, reversible, periplasmatic, no gene assigned.
- 2-Hydroxy Carbamazepine Glucuronide [extracellular space] <=> 2-Hydroxy Carbamazepine Glucuronide [periplasm]. 2-Hydroxy Carbamazepine Glucuronide diffusion extracellular to periplasm, no gene assigned.
- 2-Hydroxy Carbamazepine Glucuronide [periplasm] + H+ [periplasm] => 2-Hydroxy Carbamazepine Glucuronide [cytosol] + H+ [cytosol]. Glucuronate transport in via proton symport 2-Hydroxy Carbamazepine Glucuronide, periplasmatic, no gene assigned.
- 2-Hydroxycarbamazepine [cytosol] => 2-Hydroxycarbamazepine [periplasm]. beta-glucuronidase reaction product export 2-Hydroxycarbamazepine, periplasmatic, no gene assigned.
- 2-Hydroxycarbamazepine [extracellular space] <=> 2-Hydroxycarbamazepine [periplasm]. 2-Hydroxycarbamazepine diffusion extracellular to periplasm, no gene assigned.
- 2-Hydroxymetronidazole Glucuronide [extracellular space] <=> 2-Hydroxymetronidazole Glucuronide [periplasm]. 2-Hydroxymetronidazole Glucuronide diffusion extracellular to periplasm, no gene assigned.
- 2-Hydroxymetronidazole Glucuronide [periplasm] + H+ [periplasm] => 2-Hydroxymetronidazole Glucuronide [cytosol] + H+ [cytosol]. Glucuronate transport in via proton symport 2-Hydroxymetronidazole Glucuronide, periplasmatic, no gene assigned.
- 2-Hydroxymetronidazole [cytosol] => 2-Hydroxymetronidazole [periplasm]. beta-glucuronidase reaction product export 2-Hydroxymetronidazole, periplasmatic, no gene assigned.
- 2-Hydroxymetronidazole [extracellular space] <=> 2-Hydroxymetronidazole [periplasm]. 2-Hydroxymetronidazole diffusion extracellular to periplasm, no gene assigned.
- (3,4-dihydroxyphenyl)acetate [extracellular space] <=> (3,4-dihydroxyphenyl)acetate [periplasm]. (3,4-dihydroxyphenyl)acetate diffusion extracellular to periplasm, no gene assigned.
- (3,4-dihydroxyphenyl)acetate [periplasm] + H+ [periplasm] <=> (3,4-dihydroxyphenyl)acetate [cytosol] + H+ [cytosol]. (3,4-dihydroxyphenyl)acetate transport in via proton symport reversible, periplasmatic, no gene assigned.
- L-dopa [extracellular space] <=> L-dopa [periplasm]. L-dopa diffusion extracellular to periplasm, no gene assigned.
- L-dopa [periplasm] + Dopamine [cytosol] <=> L-dopa [cytosol] + Dopamine [periplasm]. L-Dopa/Dopamine antiport, periplasmatic, no gene assigned.
- Dopamine [extracellular space] <=> Dopamine [periplasm]. Dopamine diffusion extracellular to periplasm, no gene assigned.
- 3-hydroxy S-ibuprofen-glucuronide [extracellular space] <=> 3-hydroxy S-ibuprofen-glucuronide [periplasm]. 3-hydroxy S-ibuprofen-glucuronide diffusion extracellular to periplasm, no gene assigned.
- 3-hydroxy S-ibuprofen-glucuronide [periplasm] + H+ [periplasm] => 3-hydroxy S-ibuprofen-glucuronide [cytosol] + H+ [cytosol]. Glucuronate transport in via proton symport (in),3-hydroxy S-ibuprofen-glucuronide, periplasmatic, no gene assigned.
- 3-hydroxy S-ibuprofen [cytosol] => 3-hydroxy S-ibuprofen [periplasm]. beta-glucuronidase reaction product export,3-hydroxy S-ibuprofen, periplasmatic, no gene assigned.
- 3-hydroxy S-ibuprofen [extracellular space] <=> 3-hydroxy S-ibuprofen [periplasm]. 3-hydroxy S-ibuprofen diffusion extracellular to periplasm, no gene assigned.
- 3-Hydroxyphenylacetate [extracellular space] <=> 3-Hydroxyphenylacetate [periplasm]. 3-Hydroxyphenylacetate diffusion extracellular to periplasm, no gene assigned.
- 3-Hydroxyphenylacetate [periplasm] + H+ [periplasm] <=> 3-Hydroxyphenylacetate [cytosol] + H+ [cytosol]. 3-Hydroxyphenylacetate transport in via proton symport reversible, periplasmatic, no gene assigned.
- 3-methoxy-acetaminophen [cytosol] => 3-methoxy-acetaminophen [periplasm]. beta-glucuronidase reaction product export 3-methoxy-acetaminophen, periplasmatic, no gene assigned.
- 3-methoxy-acetaminophen [extracellular space] <=> 3-methoxy-acetaminophen [periplasm]. 3-methoxy-acetaminophen diffusion extracellular to periplasm, no gene assigned.
- 3-Hydroxy Carbamazepine Glucuronide [extracellular space] <=> 3-Hydroxy Carbamazepine Glucuronide [periplasm]. 3-Hydroxy Carbamazepine Glucuronide diffusion extracellular to periplasm, no gene assigned.
- 3-Hydroxy Carbamazepine Glucuronide [periplasm] + H+ [periplasm] => 3-Hydroxy Carbamazepine Glucuronide [cytosol] + H+ [cytosol]. Glucuronate transport in via proton symport 3-Hydroxy Carbamazepine Glucuronide, periplasmatic, no gene assigned.
- 3-Hydroxycarbamazepine [cytosol] => 3-Hydroxycarbamazepine [periplasm]. beta-glucuronidase reaction product export 3-Hydroxycarbamazepine, periplasmatic, no gene assigned.
- 3-Hydroxycarbamazepine [extracellular space] <=> 3-Hydroxycarbamazepine [periplasm]. 3-Hydroxycarbamazepine diffusion extracellular to periplasm, no gene assigned.
- 3-Hydroxydesloratadine Glucuronide [extracellular space] <=> 3-Hydroxydesloratadine Glucuronide [periplasm]. 3-Hydroxydesloratadine Glucuronide diffusion extracellular to periplasm, no gene assigned.
- 3-Hydroxydesloratadine Glucuronide [periplasm] + H+ [periplasm] => 3-Hydroxydesloratadine Glucuronide [cytosol] + H+ [cytosol]. Glucuronate transport in via proton symport 3-Hydroxydesloratadine Glucuronide, periplasmatic, no gene assigned.
- 3-Hydroxydesloratadine [cytosol] => 3-Hydroxydesloratadine [periplasm]. beta-glucuronidase reaction product export 3-Hydroxydesloratadine, periplasmatic, no gene assigned.
- 3-Hydroxydesloratadine [extracellular space] <=> 3-Hydroxydesloratadine [periplasm]. 3-Hydroxydesloratadine diffusion extracellular to periplasm, no gene assigned.
- 3-Hydroxy N-Desethylamiodarone Glucuronide (3-Hydroxy_MDEA_Glc) (M15) [extracellular space] <=> 3-Hydroxy N-Desethylamiodarone Glucuronide (3-Hydroxy_MDEA_Glc) (M15) [periplasm]. 3-Hydroxy N-Desethylamiodarone Glucuronide (3-Hydroxy_MDEA_Glc) (M15) diffusion extracellular to periplasm, no gene assigned.
- 3-Hydroxy N-Desethylamiodarone Glucuronide (3-Hydroxy_MDEA_Glc) (M15) [periplasm] + H+ [periplasm] => 3-Hydroxy N-Desethylamiodarone Glucuronide (3-Hydroxy_MDEA_Glc) (M15) [cytosol] + H+ [cytosol]. Glucuronate transport in via proton symport 3-Hydroxy N-Desethylamiodarone Glucuronide (3-Hydroxy_MDEA_Glc) (M15), periplasmatic, no gene assigned.
- 3-Hydroxy N-Desethylamiodarone (3-Hydroxy_MDEA) (M8) [cytosol] => 3-Hydroxy N-Desethylamiodarone (3-Hydroxy_MDEA) (M8) [periplasm]. beta-glucuronidase reaction product export 3-Hydroxy N-Desethylamiodarone (3-Hydroxy_MDEA) (M8), periplasmatic, no gene assigned.
- 3-Hydroxy N-Desethylamiodarone (3-Hydroxy_MDEA) (M8) [extracellular space] <=> 3-Hydroxy N-Desethylamiodarone (3-Hydroxy_MDEA) (M8) [periplasm]. 3-Hydroxy N-Desethylamiodarone (3-Hydroxy_MDEA) (M8) diffusion extracellular to periplasm, no gene assigned.
- 3-Hydroxymorphinan O-Glucuronide [extracellular space] <=> 3-Hydroxymorphinan O-Glucuronide [periplasm]. 3-Hydroxymorphinan O-Glucuronide diffusion extracellular to periplasm, no gene assigned.
- 3-Hydroxymorphinan O-Glucuronide [periplasm] + H+ [periplasm] => 3-Hydroxymorphinan O-Glucuronide [cytosol] + H+ [cytosol]. Glucuronate transport in via proton symport 3-Hydroxymorphinan O-Glucuronide, periplasmatic, no gene assigned.
- 3-Hydroxymorphinan [cytosol] => 3-Hydroxymorphinan [periplasm]. beta-glucuronidase reaction product export 3-Hydroxymorphinan, periplasmatic, no gene assigned.
- 3-Hydroxymorphinan [extracellular space] <=> 3-Hydroxymorphinan [periplasm]. 3-Hydroxymorphinan diffusion extracellular to periplasm, no gene assigned.
- 4-Aminobutanoate [extracellular space] <=> 4-Aminobutanoate [periplasm]. 4-Aminobutanoate diffusion extracellular to periplasm, no gene assigned.
- 4-Aminobutanoate [periplasm] + H+ [periplasm] => 4-Aminobutanoate [cytosol] + H+ [cytosol]. 4-aminobutyrate reversible transport in via proton symport, irreversible, periplasmatic, no gene assigned.
- 4-Aminobutanoate [cytosol] + L-glutamate [periplasm] <=> 4-Aminobutanoate [periplasm] + L-glutamate [cytosol]. 4-aminobutyrate/glutamate antiport, periplasmatic, no gene assigned.
- 4-Aminobenzoate [extracellular space] <=> 4-Aminobenzoate [periplasm]. 4-Aminobenzoate diffusion extracellular to periplasm, no gene assigned.
- 4-Aminobenzoate [periplasm] + H+ [periplasm] => 4-Aminobenzoate [cytosol] + H+ [cytosol]. 4-aminobenzoic acid transport via proton symport, periplasmatic, no gene assigned.
- 4-Dehydroxytempol 1-O-Glucuronide [extracellular space] <=> 4-Dehydroxytempol 1-O-Glucuronide [periplasm]. 4-Dehydroxytempol 1-O-Glucuronide diffusion extracellular to periplasm, no gene assigned.
- 4-Dehydroxytempol 1-O-Glucuronide [periplasm] + H+ [periplasm] => 4-Dehydroxytempol 1-O-Glucuronide [cytosol] + H+ [cytosol]. Glucuronate transport in via proton symport 4-Dehydroxytempol 1-O-Glucuronide, periplasmatic, no gene assigned.
- 4-Dehydroxytempol [cytosol] => 4-Dehydroxytempol [periplasm]. beta-glucuronidase reaction product export 4-Dehydroxytempol, periplasmatic, no gene assigned.
- 4-Dehydroxytempol [extracellular space] <=> 4-Dehydroxytempol [periplasm]. 4-Dehydroxytempol diffusion extracellular to periplasm, no gene assigned.
- 4-OH-midazolam-glucuronide [extracellular space] <=> 4-OH-midazolam-glucuronide [periplasm]. 4-OH-midazolam-glucuronide diffusion extracellular to periplasm, no gene assigned.
- 4-OH-midazolam-glucuronide [periplasm] + H+ [periplasm] => 4-OH-midazolam-glucuronide [cytosol] + H+ [cytosol]. Glucuronate transport in via proton symport 4-OH-midazolam-glucuronide, periplasmatic, no gene assigned.
- (4-hydroxyphenyl)acetaldehyde [extracellular space] <=> (4-hydroxyphenyl)acetaldehyde [periplasm]. (4-hydroxyphenyl)acetaldehyde diffusion extracellular to periplasm, no gene assigned.
- (4-hydroxyphenyl)acetaldehyde [periplasm] + H+ [periplasm] <=> (4-hydroxyphenyl)acetaldehyde [cytosol] + H+ [cytosol]. (4-hydroxyphenyl)acetaldehyde transport in via proton symport reversible, periplasmatic, no gene assigned.
- 4-OH-midazolam [cytosol] => 4-OH-midazolam [periplasm]. beta-glucuronidase reaction product export 4-OH-midazolam, periplasmatic, no gene assigned.
- 4-OH-midazolam [extracellular space] <=> 4-OH-midazolam [periplasm]. 4-OH-midazolam diffusion extracellular to periplasm, no gene assigned.
- 4-Hydroxydiclofenac Glucuronide [extracellular space] <=> 4-Hydroxydiclofenac Glucuronide [periplasm]. 4-Hydroxydiclofenac Glucuronide diffusion extracellular to periplasm, no gene assigned.
- 4-Hydroxydiclofenac Glucuronide [periplasm] + H+ [periplasm] => 4-Hydroxydiclofenac Glucuronide [cytosol] + H+ [cytosol]. Glucuronate transport in via proton symport 4-Hydroxydiclofenac Glucuronide, periplasmatic, no gene assigned.
- 4-Hydroxydiclofenac [cytosol] => 4-Hydroxydiclofenac [periplasm]. beta-glucuronidase reaction product export 4-Hydroxydiclofenac, periplasmatic, no gene assigned.
- 4-Hydroxydiclofenac [extracellular space] <=> 4-Hydroxydiclofenac [periplasm]. 4-Hydroxydiclofenac diffusion extracellular to periplasm, no gene assigned.
- 4-Hydroxybenzyl Ketoprofen Glucuronide [extracellular space] <=> 4-Hydroxybenzyl Ketoprofen Glucuronide [periplasm]. 4-Hydroxybenzyl Ketoprofen Glucuronide diffusion extracellular to periplasm, no gene assigned.
- 4-Hydroxybenzyl Ketoprofen Glucuronide [periplasm] + H+ [periplasm] => 4-Hydroxybenzyl Ketoprofen Glucuronide [cytosol] + H+ [cytosol]. Glucuronate transport in via proton symport 4-Hydroxybenzyl Ketoprofen Glucuronide, periplasmatic, no gene assigned.
- 4-Hydroxybenzyl Ketoprofen [cytosol] => 4-Hydroxybenzyl Ketoprofen [periplasm]. beta-glucuronidase reaction product export 4-Hydroxybenzyl Ketoprofen, periplasmatic, no gene assigned.
- 4-Hydroxybenzyl Ketoprofen [extracellular space] <=> 4-Hydroxybenzyl Ketoprofen [periplasm]. 4-Hydroxybenzyl Ketoprofen diffusion extracellular to periplasm, no gene assigned.
- 4-Hydroxy Levamisole Glucuronide [extracellular space] <=> 4-Hydroxy Levamisole Glucuronide [periplasm]. 4-Hydroxy Levamisole Glucuronide diffusion extracellular to periplasm, no gene assigned.
- 4-Hydroxy Levamisole Glucuronide [periplasm] + H+ [periplasm] => 4-Hydroxy Levamisole Glucuronide [cytosol] + H+ [cytosol]. Glucuronate transport in via proton symport 4-Hydroxy Levamisole Glucuronide, periplasmatic, no gene assigned.
- 4-Hydroxy Levamisole (M1) [cytosol] => 4-Hydroxy Levamisole (M1) [periplasm]. beta-glucuronidase reaction product export 4-Hydroxy Levamisole (M1), periplasmatic, no gene assigned.
- 4-Hydroxy Levamisole (M1) [extracellular space] <=> 4-Hydroxy Levamisole (M1) [periplasm]. 4-Hydroxy Levamisole (M1) diffusion extracellular to periplasm, no gene assigned.
- 4-Hydroxymethamphetamine Glucuronide [extracellular space] <=> 4-Hydroxymethamphetamine Glucuronide [periplasm]. 4-Hydroxymethamphetamine Glucuronide diffusion extracellular to periplasm, no gene assigned.
- 4-Hydroxymethamphetamine Glucuronide [periplasm] + H+ [periplasm] => 4-Hydroxymethamphetamine Glucuronide [cytosol] + H+ [cytosol]. Glucuronate transport in via proton symport 4-Hydroxymethamphetamine Glucuronide, periplasmatic, no gene assigned.
- 4-Hydroxymethamphetamine [cytosol] => 4-Hydroxymethamphetamine [periplasm]. beta-glucuronidase reaction product export 4-Hydroxymethamphetamine, periplasmatic, no gene assigned.
- 4-Hydroxymethamphetamine [extracellular space] <=> 4-Hydroxymethamphetamine [periplasm]. 4-Hydroxymethamphetamine diffusion extracellular to periplasm, no gene assigned.
- 4-Hydroxypropranolol Glucuronide [extracellular space] <=> 4-Hydroxypropranolol Glucuronide [periplasm]. 4-Hydroxypropranolol Glucuronide diffusion extracellular to periplasm, no gene assigned.
- 4-Hydroxypropranolol Glucuronide [periplasm] + H+ [periplasm] => 4-Hydroxypropranolol Glucuronide [cytosol] + H+ [cytosol]. Glucuronate transport in via proton symport 4-Hydroxypropranolol Glucuronide, periplasmatic, no gene assigned.
- 4-Hydroxypropanolol [cytosol] => 4-Hydroxypropanolol [periplasm]. beta-glucuronidase reaction product export 4-Hydroxypropanolol, periplasmatic, no gene assigned.
- 4-Hydroxypropanolol [extracellular space] <=> 4-Hydroxypropanolol [periplasm]. 4-Hydroxypropanolol diffusion extracellular to periplasm, no gene assigned.
- 4-Hydroxy Triazolam Glucuronide [extracellular space] <=> 4-Hydroxy Triazolam Glucuronide [periplasm]. 4-Hydroxy Triazolam Glucuronide diffusion extracellular to periplasm, no gene assigned.
- 4-Hydroxy Triazolam Glucuronide [periplasm] + H+ [periplasm] => 4-Hydroxy Triazolam Glucuronide [cytosol] + H+ [cytosol]. Glucuronate transport in via proton symport 4-Hydroxy Triazolam Glucuronide, periplasmatic, no gene assigned.
- 4-Hydroxytriazolam [cytosol] => 4-Hydroxytriazolam [periplasm]. beta-glucuronidase reaction product export 4-Hydroxytriazolam, periplasmatic, no gene assigned.
- 4-Hydroxytriazolam [extracellular space] <=> 4-Hydroxytriazolam [periplasm]. 4-Hydroxytriazolam diffusion extracellular to periplasm, no gene assigned.
- 4-Hydroxyvoriconazole Glucuronide [extracellular space] <=> 4-Hydroxyvoriconazole Glucuronide [periplasm]. 4-Hydroxyvoriconazole Glucuronide diffusion extracellular to periplasm, no gene assigned.
- 4-Hydroxyvoriconazole Glucuronide [periplasm] + H+ [periplasm] => 4-Hydroxyvoriconazole Glucuronide [cytosol] + H+ [cytosol]. Glucuronate transport in via proton symport 4-Hydroxyvoriconazole Glucuronide, periplasmatic, no gene assigned.
- 4-Hydroxyvoriconazole [cytosol] => 4-Hydroxyvoriconazole [periplasm]. beta-glucuronidase reaction product export 4-Hydroxyvoriconazole, periplasmatic, no gene assigned.
- 4-Hydroxyvoriconazole [extracellular space] <=> 4-Hydroxyvoriconazole [periplasm]. 4-Hydroxyvoriconazole diffusion extracellular to periplasm, no gene assigned.
- 5-Aminosalicylic Acid (Mesalamine) [extracellular space] <=> 5-Aminosalicylic Acid (Mesalamine) [periplasm]. 5-aminosalicylic acid (Mesalamine) diffusion extracellular to periplasm, no gene assigned.
- 5-Aminosalicylic Acid (Mesalamine) [periplasm] <=> 5-Aminosalicylic Acid (Mesalamine) [cytosol]. 5-aminosalicylic acid permease, periplasmatic, no gene assigned.
- 5-Fluorouracil [extracellular space] <=> 5-Fluorouracil [periplasm]. 5-Fluorouracil diffusion extracellular to periplasm, no gene assigned.
- 5-Fluorouracil [periplasm] <=> 5-Fluorouracil [cytosol]. 5-Fluorouracil transport via Faciliated Diffusion, periplasmatic, no gene assigned.
- 5-Methyltetrahydrofolate [extracellular space] <=> 5-Methyltetrahydrofolate [periplasm]. 5-Methyltetrahydrofolate diffusion extracellular to periplasm, no gene assigned.
- 5-hydroxy-fluvastatin-glucuronide [extracellular space] <=> 5-hydroxy-fluvastatin-glucuronide [periplasm]. 5-hydroxy-fluvastatin-glucuronide diffusion extracellular to periplasm, no gene assigned.
- 5-hydroxy-fluvastatin-glucuronide [periplasm] + H+ [periplasm] => 5-hydroxy-fluvastatin-glucuronide [cytosol] + H+ [cytosol]. Glucuronate transport in via proton symport 5-hydroxy-fluvastatin-glucuronide, periplasmatic, no gene assigned.
- 5-hydroxy-fluvastatin [cytosol] => 5-hydroxy-fluvastatin [periplasm]. beta-glucuronidase reaction product export 5-hydroxy-fluvastatin, periplasmatic, no gene assigned.
- 5-hydroxy-fluvastatin [extracellular space] <=> 5-hydroxy-fluvastatin [periplasm]. 5-hydroxy-fluvastatin diffusion extracellular to periplasm, no gene assigned.
- 5-Hydroxy-Sulfapyridine-O-Glucuronide [extracellular space] <=> 5-Hydroxy-Sulfapyridine-O-Glucuronide [periplasm]. 5-Hydroxy-Sulfapyridine-O-Glucuronide diffusion extracellular to periplasm, no gene assigned.
- 5-Hydroxy-Sulfapyridine-O-Glucuronide [periplasm] + H+ [periplasm] => 5-Hydroxy-Sulfapyridine-O-Glucuronide [cytosol] + H+ [cytosol]. Glucuronate transport in via proton symport 5-Hydroxy-Sulfapyridine-O-Glucuronide, periplasmatic, no gene assigned.
- 5-Hydroxy-Sulfapyridine [cytosol] => 5-Hydroxy-Sulfapyridine [periplasm]. beta-glucuronidase reaction product export 5-Hydroxy-Sulfapyridine, periplasmatic, no gene assigned.
- 5-Hydroxy-Sulfapyridine [extracellular space] <=> 5-Hydroxy-Sulfapyridine [periplasm]. 5-Hydroxy-Sulfapyridine diffusion extracellular to periplasm, no gene assigned.
- 6-beta-OH-gliclazide-glucuronide [extracellular space] <=> 6-beta-OH-gliclazide-glucuronide [periplasm]. 6-beta-OH-gliclazide-glucuronide diffusion extracellular to periplasm, no gene assigned.
- 6-beta-OH-gliclazide-glucuronide [periplasm] + H+ [periplasm] => 6-beta-OH-gliclazide-glucuronide [cytosol] + H+ [cytosol]. Glucuronate transport in via proton symport 6-beta-OH-gliclazide-glucuronide, periplasmatic, no gene assigned.
- 6-beta-OH-gliclazide [cytosol] => 6-beta-OH-gliclazide [periplasm]. beta-glucuronidase reaction product export 6-beta-OH-gliclazide, periplasmatic, no gene assigned.
- 6-beta-OH-gliclazide [extracellular space] <=> 6-beta-OH-gliclazide [periplasm]. 6-beta-OH-gliclazide diffusion extracellular to periplasm, no gene assigned.
- 6-hydroxy-fluvastatin-glucuronide [extracellular space] <=> 6-hydroxy-fluvastatin-glucuronide [periplasm]. 6-hydroxy-fluvastatin-glucuronide diffusion extracellular to periplasm, no gene assigned.
- 6-hydroxy-fluvastatin-glucuronide [periplasm] + H+ [periplasm] => 6-hydroxy-fluvastatin-glucuronide [cytosol] + H+ [cytosol]. Glucuronate transport in via proton symport 6-hydroxy-fluvastatin-glucuronide, periplasmatic, no gene assigned.
- 6-hydroxy-fluvastatin [cytosol] => 6-hydroxy-fluvastatin [periplasm]. beta-glucuronidase reaction product export 6-hydroxy-fluvastatin, periplasmatic, no gene assigned.
- 6-hydroxy-fluvastatin [extracellular space] <=> 6-hydroxy-fluvastatin [periplasm]. 6-hydroxy-fluvastatin diffusion extracellular to periplasm, no gene assigned.
- 7-Aminoclonazepam [extracellular space] <=> 7-Aminoclonazepam [periplasm]. 7-Aminoclonazepam diffusion extracellular to periplasm, no gene assigned.
- 7-beta-OH-gliclazide-glucuronide [extracellular space] <=> 7-beta-OH-gliclazide-glucuronide [periplasm]. 7-beta-OH-gliclazide-glucuronide diffusion extracellular to periplasm, no gene assigned.
- 7-beta-OH-gliclazide-glucuronide [periplasm] + H+ [periplasm] => 7-beta-OH-gliclazide-glucuronide [cytosol] + H+ [cytosol]. Glucuronate transport in via proton symport (in),7-beta-OH-gliclazide-glucuronide, periplasmatic, no gene assigned.
- 7-beta-OH-gliclazide [cytosol] => 7-beta-OH-gliclazide [periplasm]. beta-glucuronidase reaction product export,7-beta-OH-gliclazide, periplasmatic, no gene assigned.
- 7-beta-OH-gliclazide [extracellular space] <=> 7-beta-OH-gliclazide [periplasm]. 7-beta-OH-gliclazide diffusion extracellular to periplasm, no gene assigned.
- 7-Dehydrochenodeoxycholate [extracellular space] <=> 7-Dehydrochenodeoxycholate [periplasm]. 7-Dehydrochenodeoxycholate diffusion extracellular to periplasm, no gene assigned.
- 3alpha,12alpha-Dihydroxy-7-oxo-5beta-cholanate [extracellular space] <=> 3alpha,12alpha-Dihydroxy-7-oxo-5beta-cholanate [periplasm]. 3alpha,12alpha-Dihydroxy-7-oxo-5beta-cholanate diffusion extracellular to periplasm, no gene assigned.
- 3alpha,12alpha-Dihydroxy-7-oxo-5beta-cholanate [periplasm] + H+ [periplasm] <=> 3alpha,12alpha-Dihydroxy-7-oxo-5beta-cholanate [cytosol] + H+ [cytosol]. Bile acid transport, 7-Dehydrocholate, periplasmatic, no gene assigned.
- 7-hydroxy-Efavirenz Glucuronide [extracellular space] <=> 7-hydroxy-Efavirenz Glucuronide [periplasm]. 7-hydroxy-Efavirenz Glucuronide diffusion extracellular to periplasm, no gene assigned.
- 7-hydroxy-Efavirenz Glucuronide [periplasm] + H+ [periplasm] => 7-hydroxy-Efavirenz Glucuronide [cytosol] + H+ [cytosol]. Glucuronate transport in via proton symport 7-hydroxy-Efavirenz Glucuronide, periplasmatic, no gene assigned.
- 7-hydroxy-Efavirenz [cytosol] => 7-hydroxy-Efavirenz [periplasm]. beta-glucuronidase reaction product export 7-hydroxy-Efavirenz, periplasmatic, no gene assigned.
- 7-hydroxy-Efavirenz [extracellular space] <=> 7-hydroxy-Efavirenz [periplasm]. 7-hydroxy-Efavirenz diffusion extracellular to periplasm, no gene assigned.
- 8,14-Dihydroxyefavirenz Glucuronide [extracellular space] <=> 8,14-Dihydroxyefavirenz Glucuronide [periplasm]. 8,14-Dihydroxyefavirenz Glucuronide diffusion extracellular to periplasm, no gene assigned.
- 8,14-Dihydroxyefavirenz Glucuronide [periplasm] + H+ [periplasm] => 8,14-Dihydroxyefavirenz Glucuronide [cytosol] + H+ [cytosol]. Glucuronate transport in via proton symport 8 14-Dihydroxyefavirenz Glucuronide, periplasmatic, no gene assigned.
- 8,14-Dihydroxyefavirenz [cytosol] => 8,14-Dihydroxyefavirenz [periplasm]. beta-glucuronidase reaction product export 8 14-Dihydroxyefavirenz, periplasmatic, no gene assigned.
- 8,14-Dihydroxyefavirenz [extracellular space] <=> 8,14-Dihydroxyefavirenz [periplasm]. 8,14-Dihydroxyefavirenz diffusion extracellular to periplasm, no gene assigned.
- 8-hydroxy-Efavirenz Glucuronide [extracellular space] <=> 8-hydroxy-Efavirenz Glucuronide [periplasm]. 8-hydroxy-Efavirenz Glucuronide diffusion extracellular to periplasm, no gene assigned.
- 8-hydroxy-Efavirenz Glucuronide [periplasm] + H+ [periplasm] => 8-hydroxy-Efavirenz Glucuronide [cytosol] + H+ [cytosol]. Glucuronate transport in via proton symport 8-hydroxy-Efavirenz Glucuronide, periplasmatic, no gene assigned.
- 8-hydroxy-Efavirenz [cytosol] => 8-hydroxy-Efavirenz [periplasm]. beta-glucuronidase reaction product export 8-hydroxy-Efavirenz, periplasmatic, no gene assigned.
- 8-hydroxy-Efavirenz [extracellular space] <=> 8-hydroxy-Efavirenz [periplasm]. 8-hydroxy-Efavirenz diffusion extracellular to periplasm, no gene assigned.
- N-Acetyl-5-Aminosalicylic Acid [cytosol] <=> N-Acetyl-5-Aminosalicylic Acid [periplasm]. N-Acetyl-5-Aminosalicylic Acid permease, periplasmatic, no gene assigned.
- N-Acetyl-5-Aminosalicylic Acid [extracellular space] <=> N-Acetyl-5-Aminosalicylic Acid [periplasm]. N-Acetyl-5-Aminosalicylic Acid diffusion extracellular to periplasm, no gene assigned.
- Acetoacetate [extracellular space] <=> Acetoacetate [periplasm]. acetoacetate diffusion extracellular to periplasm, no gene assigned.
- Acetoacetate [periplasm] + H+ [periplasm] <=> Acetoacetate [cytosol] + H+ [cytosol]. Acetoacetate Transport via Proton Symport, periplasmatic, no gene assigned.
- Acetaldehyde [extracellular space] <=> Acetaldehyde [periplasm]. acetaldehyde diffusion extracellular to periplasm, no gene assigned.
- Acetaldehyde [periplasm] <=> Acetaldehyde [cytosol]. Acetaldehyde Reversible Transport, periplasmatic, no gene assigned.
- N-acetyl-D-glucosamine [extracellular space] <=> N-acetyl-D-glucosamine [periplasm]. N-acetyl-D-glucosamine diffusion extracellular to periplasm, no gene assigned.
- N-acetyl-D-glucosamine [periplasm] + Phosphoenolpyruvate [cytosol] => N-acetyl-D-glucosamine 6-phosphate(2-) [cytosol] + Pyruvate [cytosol]. N-Acetyl-D-glucosamine transport via PEP:Pyr PTS, periplasmatic, no gene assigned.
- N-Acetylisoniazid [cytosol] <=> N-Acetylisoniazid [periplasm]. N-Acetylisoniazid permease, periplasmatic, no gene assigned.
- N-Acetylisoniazid [extracellular space] <=> N-Acetylisoniazid [periplasm]. N-Acetylisoniazid diffusion extracellular to periplasm, no gene assigned.
- Acetaminophen glucuronide [extracellular space] <=> Acetaminophen glucuronide [periplasm]. Acetaminophen glucuronide diffusion extracellular to periplasm, no gene assigned.
- Acetaminophen glucuronide [periplasm] + H+ [periplasm] => Acetaminophen glucuronide [cytosol] + H+ [cytosol]. Glucuronate transport in via proton symport Acetaminophen glucuronide, periplasmatic, no gene assigned.
- Acetaminophen Glucuronide [extracellular space] <=> Acetaminophen Glucuronide [periplasm]. Acetaminophen Glucuronide diffusion extracellular to periplasm, no gene assigned.
- Acetaminophen Glucuronide [periplasm] + H+ [periplasm] => Acetaminophen Glucuronide [cytosol] + H+ [cytosol]. Glucuronate transport in via proton symport Acetaminophen Glucuronide, periplasmatic, no gene assigned.
- acetaminophen/ paracetamol [cytosol] => acetaminophen/ paracetamol [periplasm]. beta-glucuronidase reaction product export Acetaminophen, periplasmatic, no gene assigned.
- acetaminophen/ paracetamol [extracellular space] <=> acetaminophen/ paracetamol [periplasm]. acetaminophen/ paracetamol diffusion extracellular to periplasm, no gene assigned.
- Acetyl 4-Aminobenzoylglycine Glucuronide [extracellular space] <=> Acetyl 4-Aminobenzoylglycine Glucuronide [periplasm]. Acetyl 4-Aminobenzoylglycine Glucuronide diffusion extracellular to periplasm, no gene assigned.
- Acetyl 4-Aminobenzoylglycine Glucuronide [periplasm] + H+ [periplasm] => Acetyl 4-Aminobenzoylglycine Glucuronide [cytosol] + H+ [cytosol]. Glucuronate transport in via proton symport Acetyl 4-Aminobenzoylglycine Glucuronide, periplasmatic, no gene assigned.
- Acetyl 4-Aminobenzoylglycine [cytosol] => Acetyl 4-Aminobenzoylglycine [periplasm]. beta-glucuronidase reaction product export Acetyl 4-Aminobenzoylglycine, periplasmatic, no gene assigned.
- Acetyl 4-Aminobenzoylglycine [extracellular space] <=> Acetyl 4-Aminobenzoylglycine [periplasm]. Acetyl 4-Aminobenzoylglycine diffusion extracellular to periplasm, no gene assigned.
- Acetate [extracellular space] <=> Acetate [periplasm]. acetate diffusion extracellular to periplasm, no gene assigned.
- Acetate [periplasm] <=> Acetate [cytosol]. acetate transporter, periplasmatic, no gene assigned.
- Adenosine [extracellular space] <=> Adenosine [periplasm]. Adenosine diffusion extracellular to periplasm, no gene assigned.
- Adenosine [periplasm] + H+ [periplasm] <=> Adenosine [cytosol] + H+ [cytosol]. Adenosine Transport Cnt3, periplasmatic, no gene assigned.

Subsystem: Transport, periplasmatic